AGORA2 Staphylococcus aureus M1533: Ubiquinone and other terpenoid-quinone biosynthesis
Organism: Staphylococcus aureus M1533
24 reactions and 12 genes.

reaction | equation | compartment | EC | gene rule | PMID
Hydroxybenzoate octaprenyltransferase | 4-hydroxybenzoate + all-trans-Octaprenyl diphosphate => 3-Octaprenyl-4-hydroxybenzoate + Diphosphate | cytosol | 2.5.1.39 | - | -
Octaprenyl-hydroxybenzoate decarboxylase | 3-Octaprenyl-4-hydroxybenzoate + H+ => 2-Octaprenylphenol + CO2 | cytosol | 4.1.1.- | - | -
2-Octaprenylphenol hydroxylase (anaerobic) | 2-Octaprenylphenol + 2 ATP + 3 H2O + NAD+ => 2-Octaprenyl-6-hydroxyphenol + 2 ADP + 3 H+ + NADH + 2 phosphate | cytosol | - | - | -
2-octaprenyl-6-hydroxyphenol methylase | 2-Octaprenyl-6-hydroxyphenol + S-Adenosyl-L-methionine => 2-Octaprenyl-6-methoxyphenol + S-Adenosyl-L-homocysteine + H+ | cytosol | 2.1.1.222, 2.1.1.64 | - | -
2-octaprenyl-6-methoxyphenol hydroxylase (anaerobic) | 2-Octaprenyl-6-methoxyphenol + 2 ATP + 3 H2O + NAD+ => 2-Octaprenyl-6-methoxy-1,4-benzoquinol + 2 ADP + 3 H+ + NADH + 2 phosphate | cytosol | 1.14.13.- | - | -
2-Octaprenyl-6-methoxy-benzoquinol methylase | 2-Octaprenyl-6-methoxy-1,4-benzoquinol + S-Adenosyl-L-methionine => 2-Octaprenyl-3-methyl-6-methoxy- 1,4-benzoquinol + S-Adenosyl-L-homocysteine + H+ | cytosol | 2.1.1.201 | - | -
2-Octaprenyl-3-methyl-6-methoxy-1,4-benzoquinol hydroxylase (anaerobic) | 2-Octaprenyl-3-methyl-6-methoxy- 1,4-benzoquinol + 2 ATP + 3 H2O + NAD+ => 2-Octaprenyl-3-methyl-5-hydroxy-6-methoxy-1,4-benzoquinol + 2 ADP + 3 H+ + NADH + 2 phosphate | cytosol | 1.14.13.- | - | -
3-Dimethylubiquinonol 3-methyltransferase | 2-Octaprenyl-3-methyl-5-hydroxy-6-methoxy-1,4-benzoquinol + S-Adenosyl-L-methionine => S-Adenosyl-L-homocysteine + H+ + Ubiquinol-8 | cytosol | 2.1.1.64 | - | -
S-adenosylmethione,2-demthylmenaquinone methyltransferase (menaquinone 7) | S-Adenosyl-L-homocysteine + Menaquinol 7 + NADP+ => 2-Demethylmenaquinone 7 + S-Adenosyl-L-methionine + NADPH | cytosol | - | - | -
1,4-dihydroxy-2-naphthoate polyprenyltransferase | 2-Demethylmenaquinone 7 + CO2 + NADH + Diphosphate => 1,4-Dihydroxy-2-naphthoate + all-trans-Heptaprenyl diphosphate + NAD+ | cytosol | 2.5.1.74 | - | -
1,4-dihydroxy-2-naphthoate octaprenyltransferase | 1,4-Dihydroxy-2-naphthoate + all-trans-Octaprenyl diphosphate => 2-Demethylmenaquinone 8 + CO2 + H+ + Diphosphate | cytosol | - | 1158501.3.534.peg | -
S-adenosylmethione:2-demthylmenaquinone methyltransferase (menaquinone 8) | 2-Demethylmenaquinone 8 + S-Adenosyl-L-methionine <=> S-Adenosyl-L-homocysteine + H+ + Menaquinone 8 | cytosol | - | 1158501.3.970.peg or 1158501.3.2437.peg | -
1,4-dihydroxy-2-naphthoate octaprenyltransferase | 1,4-Dihydroxy-2-naphthoate + H+ + all-trans-Octaprenyl diphosphate => 2-Demethylmenaquinol 8 + CO2 + Diphosphate | cytosol | 2.5.1.74 | - | -
S-adenosylmethione:2-demthylmenaquinole methyltransferase (menaquinone 8) | 2-Demethylmenaquinol 8 + S-Adenosyl-L-methionine => S-Adenosyl-L-homocysteine + H+ + Menaquinol 8 | cytosol | 2.1.1.163 | - | -
2 succinyl 6 hydroxy 2 4 cyclohexadiene 1 carboxylate synthase | 2-Oxoglutarate + H+ + Isochorismate <=> 2-Succinyl-6-hydroxy-2,4-cyclohexadiene-1-carboxylate + CO2 + Pyruvate | cytosol | 4.2.99.20, 2.2.1.9 | - | -
O-succinylbenzoate-CoA synthase | 2-Succinyl-6-hydroxy-2,4-cyclohexadiene-1-carboxylate => H2O + o-Succinylbenzoate | cytosol | 4.2.1.- | 1158501.3.1287.peg | -
o-succinylbenzoate-CoA ligase | ATP + CoA + o-Succinylbenzoate => AMP + Diphosphate + O-Succinylbenzoyl-CoA | cytosol | 6.2.1.26 | 1158501.3.1288.peg | -
1,4-dihydroxy-2-naphthoyl-CoA synthase | H+ + O-Succinylbenzoyl-CoA => 1,4-Dihydroxy-2-naphthoyl-CoA + H2O | cytosol | - | UEI_RS06765 | -
1,4-dihydroxy-2-naphthoyl-CoA hydrolase | 1,4-Dihydroxy-2-naphthoyl-CoA + H2O => CoA + 1,4-Dihydroxy-2-naphthoate + H+ | cytosol | - | 1158501.3.438.peg | -
naphthoate synthase | O-Succinylbenzoyl-CoA => CoA + 1,4-Dihydroxy-2-naphthoate | cytosol | 4.1.3.36 | 1158501.3.538.peg | -
4-hydroxybenzoate:pyruvate ligase, reversible | 4-hydroxybenzoate + Pyruvate <=> chorismate | cytosol | - | - | -
isochorismate synthase | chorismate <=> Isochorismate | cytosol | 5.4.99.6 | 1158501.3.535.peg | -
2-succinyl-5-enolpyruvyl-6-hydroxy-3-cyclohexene-1-carboxylic-acid synthase | 2-Oxoglutarate + H+ + Isochorismate => 2-Succinyl-5-enolpyruvyl-6-hydroxy-3-cyclohexene-1-carboxylate + CO2 | cytosol | 2.2.1.9 | 1158501.3.536.peg | -
2-succinyl-6-hydroxy-2,4-cyclohexadiene-1-carboxylate synthase | 2-Succinyl-5-enolpyruvyl-6-hydroxy-3-cyclohexene-1-carboxylate => 2-Succinyl-6-hydroxy-2,4-cyclohexadiene-1-carboxylate + Pyruvate | cytosol | 4.2.99.20 | 1158501.3.537.peg or 1158501.3.832.peg | -

Genes: 1158501.3.970.peg, 1158501.3.2437.peg, 1158501.3.534.peg, UEI_RS06765, 1158501.3.535.peg, 1158501.3.438.peg, 1158501.3.538.peg, 1158501.3.536.peg, 1158501.3.537.peg, 1158501.3.832.peg, 1158501.3.1288.peg, 1158501.3.1287.peg